AGORA2 Bacillus cereus VD022: N-glycan degradation
Organism: Bacillus cereus VD022
3 reactions and 2 genes.

reaction | equation | compartment | EC | gene rule | PMID
CMP-N-acetylneuraminate:alpha-N-acetylneuraminyl-2,3-beta-D-galactoside alpha-2,8-N-acetylneuraminyltransferase | CMP-N-acetyl-beta-neuraminate(2-) + alpha-N-acetylneuraminosyl-(2->3)-beta-D-galactosyl-(1->4)-beta-D-glucosylceramide(1-) <=> CMP + GD3 + proton | cytosol | - | IC1_RS03790 | -
CMP-N-acetylneuraminate:alpha-N-acetylneuraminyl-2,3-beta-D-galactoside alpha-2,8-N-acetylneuraminyltransferase | alpha-N-Acetylneuraminyl-2,3-beta-D-galactosyl-R + CMP-N-acetyl-beta-neuraminate(2-) <=> alpha-N-Acetylneuraminyl-2,8-alpha-N-acetylneuraminyl-2,3-beta-D- galactosyl-R + CMP + proton | cytosol | - | IC1_RS03790 | -
D-Galactosyl-N-acetyl-D-galactosaminyl-(N-acetylneuraminyl)-D- galactosyl-D-glucosylceramide galactohydrolase | ganglioside GM1 + Water <=> N-Acetyl-D-galactosaminyl-1,4-beta-N-acetylneuraminyl-2,3-alpha-D- galactosyl-1,4-beta-D-glucosylceramide + D-Galactose | cytosol | - | IC1_RS33405 | -